SRR9205688.asm1 (Gibbons-Lab/2021_microbiome_course_data): Transport, Inner Membrane
Organism: an organism or community that the file does not name
159 reactions and 48 genes.
The model file names no subsystems; reactions are grouped by the subsystem or pathway that their identifiers have in BiGG, VMH, KEGG or MetaCyc, so a group may be only a fragment of its pathway.

1. 1,2 diacylglycerol transport via flipping (periplasm to cytoplasm, n-C14:0)
   1,2-Diacyl-sn-glycerol (ditetradecanoyl, n-C14:0) [periplasm] -> 1,2-Diacyl-sn-glycerol (ditetradecanoyl, n-C14:0) [cytosol]

2. 1,2 diacylglycerol transport via flipping (periplasm to cytoplasm, n-C16:0)
   1,2-Diacyl-sn-glycerol (dihexadecanoyl, n-C16:0) [periplasm] -> 1,2-Diacyl-sn-glycerol (dihexadecanoyl, n-C16:0) [cytosol]

3. 1,2 diacylglycerol transport via flipping (periplasm to cytoplasm, n-C18:0)
   1,2-Diacyl-sn-glycerol (dioctadecanoyl, n-C18:0) [periplasm] -> 1,2-Diacyl-sn-glycerol (dioctadecanoyl, n-C18:0) [cytosol]

4. 1,2 diacylglycerol transport via flipping (periplasm to cytoplasm, n-C18:1)
   1,2-Diacyl-sn-glycerol (dioctadec-11-enoyl, n-C18:1) [periplasm] -> 1,2-Diacyl-sn-glycerol (dioctadec-11-enoyl, n-C18:1) [cytosol]

5. 1,4-alpha-D-glucan transport via ABC system (periplasm)
   1,4-alpha-D-glucan [periplasm] + ATP [cytosol] + H2O [cytosol] -> 1,4-alpha-D-glucan [cytosol] + ADP [cytosol] + H+ [cytosol] + Phosphate [cytosol]

6. 2-Acyl-sn-glycero-3-phosphatidate (n-C14:1) transporter via facilitated diffusion (periplasm)
   2-tetradec-7-enoyl-sn-glycerol 3-phosphate [periplasm] -> 2-tetradec-7-enoyl-sn-glycerol 3-phosphate [cytosol]

7. 2-Acyl-sn-glycero-3-phosphoethanolamine (n-C12:0) transporter via facilitated diffusion (periplasm)
   2-Acyl-sn-glycero-3-phosphoethanolamine (n-C12:0) [periplasm] -> 2-Acyl-sn-glycero-3-phosphoethanolamine (n-C12:0) [cytosol]

8. 2-Acyl-sn-glycero-3-phosphoethanolamine (n-C14:0) transporter via facilitated diffusion (periplasm)
   2-Acyl-sn-glycero-3-phosphoethanolamine (n-C14:0) [periplasm] -> 2-Acyl-sn-glycero-3-phosphoethanolamine (n-C14:0) [cytosol]

9. 2-Acyl-sn-glycero-3-phosphoethanolamine (n-C14:1) transporter via facilitated diffusion (periplasm)
   2-Acyl-sn-glycero-3-phosphoethanolamine (n-C14:1) [periplasm] -> 2-Acyl-sn-glycero-3-phosphoethanolamine (n-C14:1) [cytosol]

10. 2-Acyl-sn-glycero-3-phosphoethanolamine (n-C16:0) transporter via facilitated diffusion (periplasm)
   2-Acyl-sn-glycero-3-phosphoethanolamine (n-C16:0) [periplasm] -> 2-Acyl-sn-glycero-3-phosphoethanolamine (n-C16:0) [cytosol]
   Genes: k141_50_20

11. 2-Acyl-sn-glycero-3-phosphoethanolamine (n-C16:1) transporter via facilitated diffusion (periplasm)
   2-Acyl-sn-glycero-3-phosphoethanolamine (n-C16:1) [periplasm] -> 2-Acyl-sn-glycero-3-phosphoethanolamine (n-C16:1) [cytosol]
   Genes: k141_50_20

12. 2-Acyl-sn-glycero-3-phosphoethanolamine (n-C18:0) transporter via facilitated diffusion (periplasm)
   2-Acyl-sn-glycero-3-phosphoethanolamine (n-C18:0) [periplasm] -> 2-Acyl-sn-glycero-3-phosphoethanolamine (n-C18:0) [cytosol]
   Genes: k141_50_20

13. 2-Acyl-sn-glycero-3-phosphoethanolamine (n-C18:1) transporter via facilitated diffusion (periplasm)
   2-Acyl-sn-glycero-3-phosphoethanolamine (n-C18:1) [periplasm] -> 2-Acyl-sn-glycero-3-phosphoethanolamine (n-C18:1) [cytosol]
   Genes: k141_50_20

14. 2-Acyl-sn-glycero-3-phosphoglycerol (n-C12:0) transporter via facilitated diffusion (periplasm)
   2-Acyl-sn-glycero-3-phosphoglycerol (n-C12:0) [periplasm] -> 2-Acyl-sn-glycero-3-phosphoglycerol (n-C12:0) [cytosol]

15. 2-Acyl-sn-glycero-3-phosphoglycerol (n-C14:1) transporter via facilitated diffusion (periplasm)
   2-Acyl-sn-glycero-3-phosphoglycerol (n-C14:1) [periplasm] -> 2-Acyl-sn-glycero-3-phosphoglycerol (n-C14:1) [cytosol]

16. 2-Acyl-sn-glycero-3-phosphoglycerol (n-C16:0) transporter via facilitated diffusion (periplasm)
   2-Acyl-sn-glycero-3-phosphoglycerol (n-C16:0) [periplasm] -> 2-Acyl-sn-glycero-3-phosphoglycerol (n-C16:0) [cytosol]
   Genes: k141_50_20

17. 2-Acyl-sn-glycero-3-phosphoglycerol (n-C16:1) transporter via facilitated diffusion (periplasm)
   2-Acyl-sn-glycero-3-phosphoglycerol (n-C16:1) [periplasm] -> 2-Acyl-sn-glycero-3-phosphoglycerol (n-C16:1) [cytosol]
   Genes: k141_50_20

18. 2-Acyl-sn-glycero-3-phosphoglycerol (n-C18:0) transporter via facilitated diffusion (periplasm)
   2-Acyl-sn-glycero-3-phosphoglycerol (n-C18:0) [periplasm] -> 2-Acyl-sn-glycero-3-phosphoglycerol (n-C18:0) [cytosol]
   Genes: k141_50_20

19. 2-Acyl-sn-glycero-3-phosphoglycerol (n-C18:1) transporter via facilitated diffusion (periplasm)
   2-Acyl-sn-glycero-3-phosphoglycerol (n-C18:1) [periplasm] -> 2-Acyl-sn-glycero-3-phosphoglycerol (n-C18:1) [cytosol]
   Genes: k141_50_20

20. D Glycerate 2 phosphate phosphate antiporter periplasm
   D-Glycerate 2-phosphate [periplasm] + Phosphate [cytosol] -> D-Glycerate 2-phosphate [cytosol] + Phosphate [periplasm]
   Genes: k141_12_11

21. 3 Phospho D glycerate phosphate antiporter periplasm
   3-Phospho-D-glycerate [periplasm] + Phosphate [cytosol] -> 3-Phospho-D-glycerate [cytosol] + Phosphate [periplasm]
   Genes: k141_12_11

22. Adenosine transport in via proton symport (periplasm)
   Adenosine [periplasm] + H+ [periplasm] -> Adenosine [cytosol] + H+ [cytosol]
   Genes: k141_67_31

23. D-alanyl-D-alanine (DalaDala) transport via ABC system (periplasm)
   D-Alanyl-D-alanine [periplasm] + ATP [cytosol] + H2O [cytosol] -> ADP [cytosol] + D-Alanyl-D-alanine [cytosol] + H+ [cytosol] + Phosphate [cytosol]
   Genes: k141_23_493

24. L-alanine transport via ABC system (periplasm)
   L-Alanine [periplasm] + ATP [cytosol] + H2O [cytosol] -> ADP [cytosol] + L-Alanine [cytosol] + H+ [cytosol] + Phosphate [cytosol]
   Genes: k141_25_19 or (k141_24_179 and k141_25_19)

25. L-alanine transport in via sodium symport (periplasm)
   L-Alanine [periplasm] + Sodium [periplasm] -> L-Alanine [cytosol] + Sodium [cytosol]
   Genes: k141_23_233

26. Ampicilin transport  periplasm
   Ampicillin [periplasm] -> Ampicillin [cytosol]

27. L-aspartate transport via ABC system (periplasm), EC 3.6.3.21
   L-Aspartate [periplasm] + ATP [cytosol] + H2O [cytosol] -> ADP [cytosol] + L-Aspartate [cytosol] + H+ [cytosol] + Phosphate [cytosol]
   Genes: k141_59_34 or k141_70_161

28. L-aspartate uptake via facillitated diffusion
   L-Aspartate [periplasm] <-> L-Aspartate [cytosol]
   Genes: k141_66_6

29. Calcium transport via ABC system (periplasm), EC 3.6.3.8
   ATP [cytosol] + Calcium [periplasm] + H2O [cytosol] -> ADP [cytosol] + Calcium [cytosol] + H+ [cytosol] + Phosphate [cytosol]
   Genes: k141_37_12

30. Cadmium (Cd+2) transport out via proton antiport (periplasm)
   Cadmium [cytosol] + H+ [periplasm] + Potassium [periplasm] -> Cadmium [periplasm] + H+ [cytosol] + Potassium [cytosol]
   Genes: k141_10_28 or k141_23_71 or (k141_10_28 and k141_46_257) or (k141_23_71 and k141_46_257)

31. L-Cysteinylglycine (Cys-Gly) transport via ABC system (periplasm)
   ATP [cytosol] + Cys Gly [periplasm] + H2O [cytosol] -> ADP [cytosol] + Cys Gly [cytosol] + H+ [cytosol] + Phosphate [cytosol]
   Genes: k141_23_493

32. Choline transport via ABC system (periplasm)
   ATP [cytosol] + Choline [periplasm] + H2O [cytosol] -> ADP [cytosol] + Choline [cytosol] + H+ [cytosol] + Phosphate [cytosol]
   Genes: k141_58_62 or k141_59_34

33. Chloramphenicol transport via diffusion  periplasm to cytosol
   Chloramphenicol [periplasm] -> Chloramphenicol [cytosol]

34. CO2 transporter via diffusion (periplasm)
   CO2 [periplasm] <-> CO2 [cytosol]
   Genes: none (spontaneous)

35. Cobalt transport out via proton antiporter (periplasm)
   Co2+ [cytosol] + H+ [periplasm] + Potassium [periplasm] -> Co2+ [periplasm] + H+ [cytosol] + Potassium [cytosol]
   Genes: k141_10_28 or k141_23_71 or (k141_10_28 and k141_46_257) or (k141_23_71 and k141_46_257)

36. Copper transport via ABC system (periplasm), EC 3.6.3.4
   ATP [cytosol] + Copper [periplasm] + H2O [cytosol] -> ADP [cytosol] + Copper [cytosol] + H+ [cytosol] + Phosphate [cytosol]
   Genes: k141_23_93 or (k141_24_142 and k141_24_202)

37. Cytidine transport in via proton symport (periplasm)
   Cytidine [periplasm] + H+ [periplasm] -> Cytidine [cytosol] + H+ [cytosol]
   Genes: k141_67_31

38. Deoxyadenosine transport in via proton symport (periplasm)
   Deoxyadenosine [periplasm] + H+ [periplasm] -> Deoxyadenosine [cytosol] + H+ [cytosol]
   Genes: k141_67_31

39. D-alanine transport via ABC peptide transporter
   D-Alanine [periplasm] + ATP [cytosol] + H2O [cytosol] -> ADP [cytosol] + D-Alanine [cytosol] + H+ [cytosol] + Phosphate [cytosol]
   Genes: k141_12_19 and k141_25_19

40. Deoxycytidine transport in via proton symport (periplasm)
   Deoxycytidine [periplasm] + H+ [periplasm] -> Deoxycytidine [cytosol] + H+ [cytosol]
   Genes: k141_67_31

41. Deoxyguanosine transport in via proton symport (periplasm)
   Deoxyguanosine [periplasm] + H+ [periplasm] -> Deoxyguanosine [cytosol] + H+ [cytosol]
   Genes: k141_67_31

42. Deoxyinosine transport in via proton symport (periplasm)
   Deoxyinosine [periplasm] + H+ [periplasm] -> Deoxyinosine [cytosol] + H+ [cytosol]
   Genes: k141_67_31

43. Deoxyuridine transport in via proton symport (periplasm)
   Deoxyuridine [periplasm] + H+ [periplasm] -> Deoxyuridine [cytosol] + H+ [cytosol]
   Genes: k141_67_31

44. Fructose-6-phosphate transport via phosphate antiport (periplasm)
   D-Fructose 6-phosphate [periplasm] + 2 Phosphate [cytosol] -> D-Fructose 6-phosphate [cytosol] + 2 Phosphate [periplasm]
   Genes: k141_12_11

45. Fatty-acid--CoA ligase (pentanoate / valerate transport via vectoral Co-A coupling)
   ATP [cytosol] + Coenzyme A [cytosol] + H+ [periplasm] + Pentanoate [periplasm] -> AMP [cytosol] + H+ [cytosol] + Diphosphate [cytosol] + Pentanoyl-CoA [cytosol]
   Genes: k141_24_73 or k141_37_53

46. Formaldehyde transport via diffusion (periplasm)
   Formaldehyde [periplasm] <-> Formaldehyde [cytosol]
   Genes: none (spontaneous)

47. Iron (III) transport via ABC system (GTP) (periplasm)
   Iron (Fe3+) [periplasm] + GTP [cytosol] + H2O [cytosol] -> Iron (Fe3+) [cytosol] + GDP [cytosol] + H+ [cytosol] + Phosphate [cytosol]
   Genes: k141_59_44

48. Enterochelin transport2 via ABC system periplasm
   ATP [cytosol] + Enterochelin [cytosol] + H2O [cytosol] -> ADP [cytosol] + Enterochelin [periplasm] + H+ [cytosol] + Phosphate [cytosol]
   Genes: k141_12_94

49. Fumarate transport via diffusion in (periplasm)
   Fumarate [periplasm] <-> Fumarate [cytosol]
   Genes: k141_66_6

50. Glucose-6-phosphate transport via phosphate antiport (periplasm)
   D-Glucose 6-phosphate [periplasm] + 2 Phosphate [cytosol] -> D-Glucose 6-phosphate [cytosol] + 2 Phosphate [periplasm]
   Genes: k141_12_11

51. D-galactose transport in via proton symport (periplasm)
   D-Galactose [periplasm] + H+ [periplasm] -> D-Galactose [cytosol] + H+ [cytosol]
   Genes: k141_23_205

52. D-Glucosamine 6-phosphate transport via phosphate antiport (periplasm)
   D-Glucosamine 6-phosphate [periplasm] + 2 Phosphate [cytosol] -> D-Glucosamine 6-phosphate [cytosol] + 2 Phosphate [periplasm]
   Genes: k141_12_11

53. D-glucuronate transport via proton symport, reversible (periplasm)
   D-Glucuronate [periplasm] + H+ [periplasm] -> D-Glucuronate [cytosol] + H+ [cytosol]
   Genes: k141_50_38

54. D-glucose transport in via proton symport (periplasm)
   D-Glucose [periplasm] + H+ [periplasm] -> D-Glucose [cytosol] + H+ [cytosol]
   Genes: k141_23_205

55. L-glutamine transport via ABC system (periplasm), EC 3.6.3.21
   ATP [cytosol] + L-Glutamine [periplasm] + H2O [cytosol] -> ADP [cytosol] + L-Glutamine [cytosol] + H+ [cytosol] + Phosphate [cytosol]
   Genes: k141_59_34 or k141_70_161

56. L-glutamate transport via ABC system (periplasm), EC 3.6.3.21
   ATP [cytosol] + L-Glutamate [periplasm] + H2O [cytosol] -> ADP [cytosol] + L-Glutamate [cytosol] + H+ [cytosol] + Phosphate [cytosol]
   Genes: k141_59_34 or k141_70_161

57. Glycerol-3-phosphate : phosphate antiporter (periplasm)
   Glycerol 3-phosphate [periplasm] + Phosphate [cytosol] -> Glycerol 3-phosphate [cytosol] + Phosphate [periplasm]
   Genes: k141_12_11

58. Glycerol transport via channel (periplasm)
   Glycerol [cytosol] <-> Glycerol [periplasm]
   Genes: none (spontaneous)

59. Guanosine transport in via proton symport (periplasm)
   Guanosine [periplasm] + H+ [periplasm] -> Guanosine [cytosol] + H+ [cytosol]
   Genes: k141_67_31

60. Glutathione export via ABC system (cytoplasm to periplasm)
   ATP [cytosol] + Reduced glutathione [cytosol] + H2O [cytosol] -> ADP [cytosol] + Reduced glutathione [periplasm] + H+ [cytosol] + Phosphate [cytosol]
   Genes: k141_12_94

61. H2O transport via diffusion (periplasm)
   H2O [periplasm] <-> H2O [cytosol]
   Genes: none (spontaneous)

62. Hydrogen transport diffusion (periplasm)
   Hydrogen [periplasm] <-> Hydrogen [cytosol]
   Genes: none (spontaneous)

63. Mercury  Hg2  transport via diffusion  periplasm to cytoplasm
   Mercury charged 2 [periplasm] -> Mercury charged 2 [cytosol]

64. H+/K+ gastric/non-gastric P-ATPase and ABC ATPase (periplasm), EC 3.6.3.10, 3.6.3.12
   ATP [cytosol] + H2O [cytosol] + Potassium [periplasm] -> ADP [cytosol] + H+ [periplasm] + Potassium [cytosol] + Phosphate [cytosol]
   Genes: k141_23_197 and k141_23_198 and k141_23_199

65. L-isoleucine transport via ABC system (periplasm)
   ATP [cytosol] + H2O [cytosol] + L-Isoleucine [periplasm] -> ADP [cytosol] + H+ [cytosol] + L-Isoleucine [cytosol] + Phosphate [cytosol]
   Genes: k141_24_179 or k141_25_19 or k141_70_161 or (k141_12_19 and k141_25_19) or (k141_24_179 and k141_25_19)

66. Indole transport via proton symport, irreversible (periplasm)
   H+ [periplasm] + Indole [periplasm] -> H+ [cytosol] + Indole [cytosol]
   Genes: k141_24_119 or k141_59_47 or (k141_23_71 and k141_24_119) or (k141_23_71 and k141_59_47)

67. Inosine transport in via proton symport (periplasm)
   H+ [periplasm] + Inosine [periplasm] -> H+ [cytosol] + Inosine [cytosol]
   Genes: k141_67_31

68. Lactose transport via proton aniport (periplasm)
   H+ [periplasm] + Lactose [cytosol] -> H+ [cytosol] + Lactose [periplasm]
   Genes: k141_70_169

69. L-leucine transport via ABC system (periplasm)
   ATP [cytosol] + H2O [cytosol] + L-Leucine [periplasm] -> ADP [cytosol] + H+ [cytosol] + L-Leucine [cytosol] + Phosphate [cytosol]
   Genes: k141_24_179 or k141_25_19 or k141_70_161 or (k141_12_19 and k141_25_19) or (k141_24_179 and k141_25_19)

70. L-lysine transport via ABC system (periplasm), EC 3.6.3.21
   ATP [cytosol] + H2O [cytosol] + L-Lysine [periplasm] -> ADP [cytosol] + H+ [cytosol] + L-Lysine [cytosol] + Phosphate [cytosol]
   Genes: k141_70_161

71. L-Lyxose transport via proton symport (periplasm)
   H+ [periplasm] + L-Lyxose [periplasm] -> H+ [cytosol] + L-Lyxose [cytosol]
   Genes: k141_46_24

72. Mannose-6-phosphate transport via phosphate antiport (periplasm)
   D-Mannose 6-phosphate [periplasm] + 2 Phosphate [cytosol] -> D-Mannose 6-phosphate [cytosol] + 2 Phosphate [periplasm]
   Genes: k141_12_11

73. Methanol reversible transport via diffusion (periplasm)
   Methanol [periplasm] <-> Methanol [cytosol]
   Genes: none (spontaneous)

74. L-methionine transport via ABC system (periplasm)
   ATP [cytosol] + H2O [cytosol] + L-Methionine [periplasm] -> ADP [cytosol] + H+ [cytosol] + L-Methionine [cytosol] + Phosphate [cytosol]
   Genes: k141_44_202 or k141_58_131 or k141_70_161

75. Magnesium transport in via proton symport (periplasm)
   H+ [periplasm] + Magnesium [periplasm] -> H+ [cytosol] + Magnesium [cytosol]
   Genes: k141_58_105

76. Manganese (Mn+2) transport in via proton symport (periplasm)
   H+ [periplasm] + Manganese [periplasm] -> H+ [cytosol] + Manganese [cytosol]
   Genes: k141_24_202 or k141_26_2

77. Passive diffusion
   M-Xylene [periplasm] <-> M-Xylene [cytosol]

78. Ammonia transport out via proton antiport
   H+ [periplasm] + Ammonium [cytosol] -> H+ [cytosol] + Ammonium [periplasm]
   Genes: k141_45_14

79. Nickel transport out via antiport (periplasm)
   H+ [periplasm] + Potassium [periplasm] + Nickel [cytosol] -> H+ [cytosol] + Potassium [cytosol] + Nickel [periplasm]
   Genes: k141_10_28 or k141_23_71 or (k141_10_28 and k141_46_257) or (k141_23_71 and k141_46_257)

80. Phosphatidate transport via ABC system (n-C12:0, periplasm)
   ATP [cytosol] + H2O [cytosol] + 1,2-didodecanoyl-sn-glycerol 3-phosphate [cytosol] -> ADP [cytosol] + H+ [cytosol] + 1,2-didodecanoyl-sn-glycerol 3-phosphate [periplasm] + Phosphate [cytosol]
   Genes: k141_12_94

81. Phosphatidate transport via ABC system (n-C14:0, periplasm)
   ATP [cytosol] + H2O [cytosol] + 1,2-ditetradecanoyl-sn-glycerol 3-phosphate [cytosol] -> ADP [cytosol] + H+ [cytosol] + 1,2-ditetradecanoyl-sn-glycerol 3-phosphate [periplasm] + Phosphate [cytosol]
   Genes: k141_12_94

82. Phosphatidate transport via ABC system (n-C14:1, periplasm)
   ATP [cytosol] + H2O [cytosol] + 1,2-ditetradec-7-enoyl-sn-glycerol 3-phosphate [cytosol] -> ADP [cytosol] + H+ [cytosol] + 1,2-ditetradec-7-enoyl-sn-glycerol 3-phosphate [periplasm] + Phosphate [cytosol]
   Genes: k141_12_94

83. Phosphatidate transport via ABC system (n-C16:0, periplasm)
   ATP [cytosol] + H2O [cytosol] + 1,2-dihexadecanoyl-sn-glycerol 3-phosphate [cytosol] -> ADP [cytosol] + H+ [cytosol] + 1,2-dihexadecanoyl-sn-glycerol 3-phosphate [periplasm] + Phosphate [cytosol]
   Genes: k141_12_94

84. Phosphatidate transport via ABC system (n-C16:1, periplasm)
   ATP [cytosol] + H2O [cytosol] + 1,2-dihexadec-9-enoyl-sn-glycerol 3-phosphate [cytosol] -> ADP [cytosol] + H+ [cytosol] + 1,2-dihexadec-9-enoyl-sn-glycerol 3-phosphate [periplasm] + Phosphate [cytosol]
   Genes: k141_12_94

85. Phosphatidate transport via ABC system (n-C18:0, periplasm)
   ATP [cytosol] + H2O [cytosol] + 1,2-dioctadecanoyl-sn-glycerol 3-phosphate [cytosol] -> ADP [cytosol] + H+ [cytosol] + 1,2-dioctadecanoyl-sn-glycerol 3-phosphate [periplasm] + Phosphate [cytosol]
   Genes: k141_12_94

86. Phosphatidate transport via ABC system (n-C18:1, periplasm)
   ATP [cytosol] + H2O [cytosol] + 1,2-dioctadec-11-enoyl-sn-glycerol 3-phosphate [cytosol] -> ADP [cytosol] + H+ [cytosol] + 1,2-dioctadec-11-enoyl-sn-glycerol 3-phosphate [periplasm] + Phosphate [cytosol]
   Genes: k141_12_94

87. Phosphatidylethanolamine transport via ABC system (n-C12:0, periplasm)
   ATP [cytosol] + H2O [cytosol] + Phosphatidylethanolamine (didodecanoyl, n-C12:0) [cytosol] -> ADP [cytosol] + H+ [cytosol] + Phosphatidylethanolamine (didodecanoyl, n-C12:0) [periplasm] + Phosphate [cytosol]
   Genes: k141_12_94

88. Phosphatidylethanolamine transport via ABC system (n-C14:0, periplasm)
   ATP [cytosol] + H2O [cytosol] + Phosphatidylethanolamine (ditetradecanoyl, n-C14:0) [cytosol] -> ADP [cytosol] + H+ [cytosol] + Phosphatidylethanolamine (ditetradecanoyl, n-C14:0) [periplasm] + Phosphate [cytosol]
   Genes: k141_12_94

89. Phosphatidylethanolamine transport via ABC system (n-C14:1, periplasm)
   ATP [cytosol] + H2O [cytosol] + Phosphatidylethanolamine (ditetradec-7-enoyl, n-C14:1) [cytosol] -> ADP [cytosol] + H+ [cytosol] + Phosphatidylethanolamine (ditetradec-7-enoyl, n-C14:1) [periplasm] + Phosphate [cytosol]
   Genes: k141_12_94

90. Phosphatidylethanolamine transport via ABC system (n-C16:0, periplasm)
   ATP [cytosol] + H2O [cytosol] + Phosphatidylethanolamine (dihexadecanoyl, n-C16:0) [cytosol] -> ADP [cytosol] + H+ [cytosol] + Phosphatidylethanolamine (dihexadecanoyl, n-C16:0) [periplasm] + Phosphate [cytosol]
   Genes: k141_12_94

91. Phosphatidylethanolamine transport via ABC system (n-C16:1, periplasm)
   ATP [cytosol] + H2O [cytosol] + Phosphatidylethanolamine (dihexadec-9enoyl, n-C16:1) [cytosol] -> ADP [cytosol] + H+ [cytosol] + Phosphatidylethanolamine (dihexadec-9enoyl, n-C16:1) [periplasm] + Phosphate [cytosol]
   Genes: k141_12_94

92. Phosphatidylethanolamine transport via ABC system (n-C18:0, periplasm)
   ATP [cytosol] + H2O [cytosol] + Phosphatidylethanolamine (dioctadecanoyl, n-C18:0) [cytosol] -> ADP [cytosol] + H+ [cytosol] + Phosphatidylethanolamine (dioctadecanoyl, n-C18:0) [periplasm] + Phosphate [cytosol]
   Genes: k141_12_94

93. Phosphatidylethanolamine transport via ABC system (n-C18:1, periplasm)
   ATP [cytosol] + H2O [cytosol] + Phosphatidylethanolamine (dioctadec-11-enoyl, n-C18:1) [cytosol] -> ADP [cytosol] + H+ [cytosol] + Phosphatidylethanolamine (dioctadec-11-enoyl, n-C18:1) [periplasm] + Phosphate [cytosol]
   Genes: k141_12_94

94. Phosphoenolpyruvate phosphate antiporter periplasm
   Phosphoenolpyruvate [periplasm] + Phosphate [cytosol] -> Phosphoenolpyruvate [cytosol] + Phosphate [periplasm]
   Genes: k141_12_11

95. N-Acetyl-D-glucosamine transport via PEP:Pyr PTS  (periplasm)
   N-Acetyl-D-glucosamine [periplasm] + Phosphoenolpyruvate [cytosol] -> N-Acetyl-D-glucosamine 6-phosphate [cytosol] + Pyruvate [cytosol]
   Genes: k141_59_61 or (k141_59_61 and k141_59_62)

96. N-acetylmuramate transport via PEP:Pyr PTS (periplasm)
   N-Acetylmuramate [periplasm] + Phosphoenolpyruvate [cytosol] -> N-acetylmuramate 6-phosphate [cytosol] + Pyruvate [cytosol]
   Genes: k141_59_61 and k141_59_62

97. Cellobiose transport via PEPPyr PTS
   Cellobiose [extracellular space] + Phosphoenolpyruvate [cytosol] -> 6-Phospho-beta-D-glucosyl-(1,4)-D-glucose [cytosol] + Pyruvate [cytosol]
   Genes: k141_59_62 or (k141_59_61 and k141_59_62)

98. Fructose transport via PEP:Pyr PTS (f6p generating) (periplasm)
   D-Fructose [periplasm] + Phosphoenolpyruvate [cytosol] -> D-Fructose 6-phosphate [cytosol] + Pyruvate [cytosol]
   Genes: k141_59_61 or (k141_59_61 and k141_59_62)

99. D-fructose transport via PEP:Pyr PTS (periplasm)
   D-Fructose [periplasm] + Phosphoenolpyruvate [cytosol] -> D-Fructose 1-phosphate [cytosol] + Pyruvate [cytosol]
   Genes: k141_59_62 or (k141_59_60 and k141_59_61) or (k141_59_60 and k141_59_61 and k141_59_62)

100. D-glucose transport via PEP:Pyr PTS (periplasm)
   D-Glucose [periplasm] + Phosphoenolpyruvate [cytosol] -> D-Glucose 6-phosphate [cytosol] + Pyruvate [cytosol]
   Genes: k141_59_61 or (k141_59_61 and k141_59_62)

101. Mannitol transport via PEP:Pyr PTS (periplasm)
   D-Mannitol [periplasm] + Phosphoenolpyruvate [cytosol] -> D-Mannitol 1-phosphate [cytosol] + Pyruvate [cytosol]
   Genes: (k141_59_60 and k141_59_61) or (k141_59_61 and k141_59_62) or (k141_59_60 and k141_59_61 and k141_59_62)

102. Phosphatidylglycerol transport via ABC system (n-C12:0, periplasm)
   ATP [cytosol] + H2O [cytosol] + Phosphatidylglycerol (didodecanoyl, n-C12:0) [cytosol] -> ADP [cytosol] + H+ [cytosol] + Phosphatidylglycerol (didodecanoyl, n-C12:0) [periplasm] + Phosphate [cytosol]
   Genes: k141_12_94

103. Phosphatidylglycerol transport via ABC system (n-C14:0, periplasm)
   ATP [cytosol] + H2O [cytosol] + Phosphatidylglycerol (ditetradecanoyl, n-C14:0) [cytosol] -> ADP [cytosol] + H+ [cytosol] + Phosphatidylglycerol (ditetradecanoyl, n-C14:0) [periplasm] + Phosphate [cytosol]
   Genes: k141_12_94

104. Phosphatidylglycerol transport via ABC system (n-C14:1, periplasm)
   ATP [cytosol] + H2O [cytosol] + Phosphatidylglycerol (ditetradec-7-enoyl, n-C14:1) [cytosol] -> ADP [cytosol] + H+ [cytosol] + Phosphatidylglycerol (ditetradec-7-enoyl, n-C14:1) [periplasm] + Phosphate [cytosol]
   Genes: k141_12_94

105. Phosphatidylglycerol transport via ABC system (n-C16:0, periplasm)
   ATP [cytosol] + H2O [cytosol] + Phosphatidylglycerol (dihexadecanoyl, n-C16:0) [cytosol] -> ADP [cytosol] + H+ [cytosol] + Phosphatidylglycerol (dihexadecanoyl, n-C16:0) [periplasm] + Phosphate [cytosol]
   Genes: k141_12_94

106. Phosphatidylglycerol transport via ABC system (n-C16:1, periplasm)
   ATP [cytosol] + H2O [cytosol] + Phosphatidylglycerol (dihexadec-9-enoyl, n-C16:1) [cytosol] -> ADP [cytosol] + H+ [cytosol] + Phosphatidylglycerol (dihexadec-9-enoyl, n-C16:1) [periplasm] + Phosphate [cytosol]
   Genes: k141_12_94

107. Phosphatidylglycerol transport via ABC system (n-C18:0, periplasm)
   ATP [cytosol] + H2O [cytosol] + Phosphatidylglycerol (dioctadecanoyl, n-C18:0) [cytosol] -> ADP [cytosol] + H+ [cytosol] + Phosphatidylglycerol (dioctadecanoyl, n-C18:0) [periplasm] + Phosphate [cytosol]
   Genes: k141_12_94

108. Phosphatidylglycerol transport via ABC system (n-C18:1, periplasm)
   ATP [cytosol] + H2O [cytosol] + Phosphatidylglycerol (dioctadec-11-enoyl, n-C18:1) [cytosol] -> ADP [cytosol] + H+ [cytosol] + Phosphatidylglycerol (dioctadec-11-enoyl, n-C18:1) [periplasm] + Phosphate [cytosol]
   Genes: k141_12_94

109. Phosphatidylglycerophosphate transport via ABC system (n-C12:0, periplasm)
   ATP [cytosol] + H2O [cytosol] + Phosphatidylglycerophosphate (didodecanoyl, n-C12:0) [cytosol] -> ADP [cytosol] + H+ [cytosol] + Phosphatidylglycerophosphate (didodecanoyl, n-C12:0) [periplasm] + Phosphate [cytosol]
   Genes: k141_12_94

110. Phosphatidylglycerophosphate transport via ABC system (n-C14:0, periplasm)
   ATP [cytosol] + H2O [cytosol] + Phosphatidylglycerophosphate (ditetradecanoyl, n-C14:0) [cytosol] -> ADP [cytosol] + H+ [cytosol] + Phosphatidylglycerophosphate (ditetradecanoyl, n-C14:0) [periplasm] + Phosphate [cytosol]
   Genes: k141_12_94

111. Phosphatidylglycerophosphate transport via ABC system (n-C14:1, periplasm)
   ATP [cytosol] + H2O [cytosol] + Phosphatidylglycerophosphate (ditetradec-7-enoyl, n-C14:1) [cytosol] -> ADP [cytosol] + H+ [cytosol] + Phosphatidylglycerophosphate (ditetradec-7-enoyl, n-C14:1) [periplasm] + Phosphate [cytosol]
   Genes: k141_12_94

112. Phosphatidylglycerophosphate transport via ABC system (n-C16:0, periplasm)
   ATP [cytosol] + H2O [cytosol] + Phosphatidylglycerophosphate (dihexadecanoyl, n-C16:0) [cytosol] -> ADP [cytosol] + H+ [cytosol] + Phosphatidylglycerophosphate (dihexadecanoyl, n-C16:0) [periplasm] + Phosphate [cytosol]
   Genes: k141_12_94

113. Phosphatidylglycerophosphate transport via ABC system (n-C16:1, periplasm)
   ATP [cytosol] + H2O [cytosol] + Phosphatidylglycerophosphate (dihexadec-9-enoyl, n-C16:1) [cytosol] -> ADP [cytosol] + H+ [cytosol] + Phosphatidylglycerophosphate (dihexadec-9-enoyl, n-C16:1) [periplasm] + Phosphate [cytosol]
   Genes: k141_12_94

114. Phosphatidylglycerophosphate transport via ABC system (n-C18:0, periplasm)
   ATP [cytosol] + H2O [cytosol] + Phosphatidylglycerophosphate (dioctadecanoyl, n-C18:0) [cytosol] -> ADP [cytosol] + H+ [cytosol] + Phosphatidylglycerophosphate (dioctadecanoyl, n-C18:0) [periplasm] + Phosphate [cytosol]
   Genes: k141_12_94

115. Phosphatidylglycerophosphate transport via ABC system (n-C18:1, periplasm)
   ATP [cytosol] + H2O [cytosol] + Phosphatidylglycerophosphate (dioctadec-11-enoyl, n-C18:1) [cytosol] -> ADP [cytosol] + H+ [cytosol] + Phosphatidylglycerophosphate (dioctadec-11-enoyl, n-C18:1) [periplasm] + Phosphate [cytosol]
   Genes: k141_12_94

116. Protoheme transport via ABC system  periplasm to cytosol
   ATP [cytosol] + H2O [cytosol] + Protoheme [periplasm] -> ADP [cytosol] + H+ [cytosol] + Protoheme [cytosol] + Phosphate [cytosol]
   Genes: k141_23_355

117. Phosphate transport in via three Na+ symporter (periplasm)
   3 Sodium [periplasm] + Phosphate [periplasm] -> 3 Sodium [cytosol] + Phosphate [cytosol]

118. Inorganic diphosphatase (one proton translocation) (periplasm), EC 3.6.1.1
   H2O [cytosol] + Diphosphate [cytosol] -> H+ [periplasm] + 2 Phosphate [cytosol]
   Genes: k141_44_46

119. L-Prolinylglycine (Pro-Gly) transport via ABC system (periplasm)
   ATP [cytosol] + H2O [cytosol] + L-Prolinylglycine [periplasm] -> ADP [cytosol] + H+ [cytosol] + Phosphate [cytosol] + L-Prolinylglycine [cytosol]
   Genes: k141_23_493

120. Putrescine transport via ABC system (periplasm), EC 3.6.3.31
   ATP [cytosol] + H2O [cytosol] + Putrescine [periplasm] -> ADP [cytosol] + H+ [cytosol] + Phosphate [cytosol] + Putrescine [cytosol]
   Genes: k141_12_15 or k141_59_34

121. P methyltoluene passive diffusion
   P-methyltoluene [periplasm] -> P-methyltoluene [cytosol]

122. R 3 Hydroxy acid transport diffusion C50   periplasm
   3 Hydroxypentanoic acid [periplasm] <-> 3 Hydroxypentanoic acid [cytosol]

123. L-rhamnose transport via proton symport (periplasm)
   H+ [periplasm] + L-Rhamnose [periplasm] -> H+ [cytosol] + L-Rhamnose [cytosol]
   Genes: k141_46_24

124. Salmochelin S4 transport via ABC system periplasm
   ATP [cytosol] + H2O [cytosol] + Salmochelin-S4 [cytosol] -> ADP [cytosol] + H+ [cytosol] + Phosphate [cytosol] + Salmochelin-S4 [periplasm]
   Genes: k141_12_94

125. Sulfite transport via ABC system (periplasm)
   ATP [cytosol] + H2O [cytosol] + Sulfite [periplasm] -> ADP [cytosol] + H+ [cytosol] + Phosphate [cytosol] + Sulfite [cytosol]
   Genes: k141_23_493 or k141_44_202

126. Spermidine transport via ABC system (periplasm), EC 3.6.3.31
   ATP [cytosol] + H2O [cytosol] + Spermidine [periplasm] -> ADP [cytosol] + H+ [cytosol] + Phosphate [cytosol] + Spermidine [cytosol]
   Genes: k141_59_34

127. Succinate transport via diffusion in (periplasm)
   Succinate [periplasm] <-> Succinate [cytosol]
   Genes: k141_66_6

128. Thymidine transport in via proton symport (periplasm)
   H+ [periplasm] + Thymidine [periplasm] -> H+ [cytosol] + Thymidine [cytosol]
   Genes: k141_67_31

129. L-threonine transport via ABC system (periplasm)
   ATP [cytosol] + H2O [cytosol] + L-Threonine [periplasm] -> ADP [cytosol] + H+ [cytosol] + Phosphate [cytosol] + L-Threonine [cytosol]
   Genes: k141_24_179 or k141_25_19 or (k141_24_179 and k141_25_19)

130. Trinitrotoluene transport via diffusion  periplasm to cytosol  irreversible
   2 4 6 Trinitrotoluene [periplasm] -> 2 4 6 Trinitrotoluene [cytosol]

131. Toluene transport via diffusion
   Toluene [periplasm] -> Toluene [cytosol]

132. Tetracycline transport
   H+ [periplasm] + Tetracycline [periplasm] -> H+ [cytosol] + Tetracycline [cytosol]

133. Urea transport via facilitate diffusion (periplasm)
   Urea [periplasm] <-> Urea [cytosol]

134. Uridine transport in via proton symport (periplasm)
   H+ [periplasm] + Uridine [periplasm] -> H+ [cytosol] + Uridine [cytosol]
   Genes: k141_67_31

135. L-valine transport via ABC system (periplasm)
   ATP [cytosol] + H2O [cytosol] + L-Valine [periplasm] -> ADP [cytosol] + H+ [cytosol] + Phosphate [cytosol] + L-Valine [cytosol]
   Genes: k141_24_179 or k141_25_19 or k141_70_161 or (k141_12_19 and k141_25_19) or (k141_24_179 and k141_25_19)

136. Xanthosine transport via proton symport (periplasm)
   H+ [periplasm] + Xanthosine [periplasm] -> H+ [cytosol] + Xanthosine [cytosol]
   Genes: k141_67_31

137. D-xylose transport in via proton symport (periplasm)
   H+ [periplasm] + D-Xylose [periplasm] -> H+ [cytosol] + D-Xylose [cytosol]
   Genes: k141_23_205

138. Zinc transport out via antiport (periplasm)
   H+ [periplasm] + Potassium [periplasm] + Zinc [cytosol] -> H+ [cytosol] + Potassium [cytosol] + Zinc [periplasm]
   Genes: k141_10_28 or k141_23_71 or (k141_10_28 and k141_46_257) or (k141_23_71 and k141_46_257)

139. L-arabinose transport via ABC system (periplasm), EC 3.6.3.17
   L-Arabinose [periplasm] + ATP [cytosol] + H2O [cytosol] -> ADP [cytosol] + L-Arabinose [cytosol] + H+ [cytosol] + Phosphate [cytosol]
   Genes: k141_12_19

140. L-arabinose transport via proton antiport (periplasm)
   L-Arabinose [cytosol] + H+ [periplasm] -> L-Arabinose [periplasm] + H+ [cytosol]
   Genes: k141_70_169

141. L-arabinose transport via proton symport (periplasm)
   L-Arabinose [periplasm] + H+ [periplasm] -> L-Arabinose [cytosol] + H+ [cytosol]
   Genes: k141_23_205 or k141_45_19

142. Chromate transport via ABC system (periplasm)
   ATP [cytosol] + Chromate [periplasm] + H2O [cytosol] -> ADP [cytosol] + Chromate [cytosol] + H+ [cytosol] + Phosphate [cytosol]
   Genes: k141_23_493 or k141_44_202

143. Chromate transport out via proton antiport (cytoplasm to periplasm)
   Chromate [cytosol] + H+ [periplasm] -> Chromate [periplasm] + H+ [cytosol]
   Genes: k141_41_12 and k141_41_13

144. L-cysteine export via ABC system (cytoplasm to periplasm), EC 3.6.3.21
   ATP [cytosol] + L-Cysteine [cytosol] + H2O [cytosol] -> ADP [cytosol] + L-Cysteine [periplasm] + H+ [cytosol] + Phosphate [cytosol]
   Genes: k141_12_94

145. L-cysteine uptake via ABC system (periplasm), EC 3.6.3.21
   ATP [cytosol] + L-Cysteine [periplasm] + H2O [cytosol] -> ADP [cytosol] + L-Cysteine [cytosol] + H+ [cytosol] + Phosphate [cytosol]
   Genes: k141_58_131

146. L-cysteine export via facilitated transport
   L-Cysteine [cytosol] -> L-Cysteine [periplasm]
   Genes: k141_44_208

147. D-arabinose transport via ABC system (periplasm)
   D Arabinose [periplasm] + ATP [cytosol] + H2O [cytosol] -> ADP [cytosol] + D Arabinose [cytosol] + H+ [cytosol] + Phosphate [cytosol]
   Genes: k141_12_19

148. D-arabinose transport via proton antiport (periplasm)
   D Arabinose [cytosol] + H+ [periplasm] -> D Arabinose [periplasm] + H+ [cytosol]
   Genes: k141_70_169

149. D-arabinose transport via proton symport (periplasm)
   D Arabinose [periplasm] + H+ [periplasm] -> D Arabinose [cytosol] + H+ [cytosol]
   Genes: k141_23_205 or k141_45_19

150. Iron (II) transport via ABC system (GTP) (periplasm)
   Fe2+ [periplasm] + GTP [cytosol] + H2O [cytosol] -> Fe2+ [cytosol] + GDP [cytosol] + H+ [cytosol] + Phosphate [cytosol]
   Genes: k141_59_44

151. Iron(II) transport out via antiport (periplasm)
   Fe2+ [cytosol] + H+ [periplasm] + Potassium [periplasm] -> Fe2+ [periplasm] + H+ [cytosol] + Potassium [cytosol]
   Genes: k141_10_28 or k141_23_71 or (k141_10_28 and k141_46_257) or (k141_23_71 and k141_46_257)

152. Formate transport via proton symport (uptake only, periplasm)
   Formate [periplasm] + H+ [periplasm] -> Formate [cytosol] + H+ [cytosol]
   Genes: k141_44_169

153. Formate transport via diffusion (cytoplasm to periplasm)
   Formate [cytosol] -> Formate [periplasm]
   Genes: k141_44_169

154. Glycine betaine transport via ABC system (periplasm)
   ATP [cytosol] + Glycine betaine [periplasm] + H2O [cytosol] -> ADP [cytosol] + Glycine betaine [cytosol] + H+ [cytosol] + Phosphate [cytosol]
   Genes: k141_25_19 or k141_58_62 or k141_59_34

155. Glycine betaine transport via proton antiport (periplasm)
   Glycine betaine [cytosol] + H+ [periplasm] -> Glycine betaine [periplasm] + H+ [cytosol]

156. Glycine transport in via sodium symport (periplasm)
   Glycine [periplasm] + Sodium [periplasm] -> Glycine [cytosol] + Sodium [cytosol]
   Genes: k141_23_233

157. Glycine transport via facillitated diffusion
   Glycine [cytosol] <-> Glycine [periplasm]

158. Melibiose transport in via symport (periplasm)
   H+ [periplasm] + Melibiose [periplasm] -> H+ [cytosol] + Melibiose [cytosol]

159. Melibiose transport in via antiport (periplasm)
   H+ [periplasm] + Melibiose [cytosol] -> H+ [cytosol] + Melibiose [periplasm]
   Genes: k141_70_169